Flagellar assembly - Acetobacter pasteurianus IFO 3283-12
KEGG pathway apg02040
Organism: Acetobacter pasteurianus IFO 3283-12 (Prokaryotes > Bacteria > Alphaproteobacteria > Acetobacter)
Genes are placed on KEGG's reference pathway by orthology. The organism may not use every step.
Only part of this genome's gene assignments is listed here.
Class: Cellular Processes > Cell motility

[Genes]
  rpoD (APA12_09910): DNA-directed RNA polymerase sigma factor RpoD [K03086]
